One subsystem of bin10.fa_assembly.RAST.mdl (vicru93/Community-scale-metabolic-modelling-in-AD), a genome-scale metabolic model of an organism or community that the file does not name: 20 reactions and 21 genes.
The model file names no subsystems; reactions are grouped by the subsystem or pathway that their identifiers have in BiGG, VMH, KEGG or MetaCyc, so a group may be only a fragment of its pathway.

- H+ [extracellular space] + Cytidine [extracellular space] <-> H+ [cytosol] + Cytidine [cytosol]. Transport of cytidine, extracellular, encoded by bin10.fa_assembly.RAST.CDS.192_mRNA and bin10.fa_assembly.RAST.CDS.192.
- NH3 [extracellular space] <-> NH3 [cytosol]. Ammonia transport via diffusion, encoded by bin10.fa_assembly.RAST.CDS.2310_mRNA and bin10.fa_assembly.RAST.CDS.2310.
- H+ [extracellular space] + K+ [extracellular space] <-> H+ [cytosol] + K+ [cytosol]. potassium irreversible transport via proton symporter (EC 2.A.37.-.-), encoded by (bin10.fa_assembly.RAST.CDS.2383 and bin10.fa_assembly.RAST.CDS.2351 and bin10.fa_assembly.RAST.CDS.2351_mRNA and bin10.fa_assembly.RAST.CDS.2383_mRNA) or (bin10.fa_assembly.RAST.CDS.2352_mRNA and bin10.fa_assembly.RAST.CDS.2352).
- H+ [extracellular space] + Deoxyadenosine [extracellular space] <-> H+ [cytosol] + Deoxyadenosine [cytosol]. Transport of deoxyadenosine, extracellular, encoded by (bin10.fa_assembly.RAST.CDS.192_mRNA and bin10.fa_assembly.RAST.CDS.192) or (bin10.fa_assembly.RAST.CDS.192_mRNA and bin10.fa_assembly.RAST.CDS.192).
- H+ [extracellular space] + Uridine [extracellular space] <-> H+ [cytosol] + Uridine [cytosol]. Uridine permease, encoded by bin10.fa_assembly.RAST.CDS.192_mRNA and bin10.fa_assembly.RAST.CDS.192.
- H+ [extracellular space] + Deoxycytidine [extracellular space] <-> H+ [cytosol] + Deoxycytidine [cytosol]. Transport of deoxycytidine, extracellular, encoded by bin10.fa_assembly.RAST.CDS.192_mRNA and bin10.fa_assembly.RAST.CDS.192.
- H+ [cytosol] + Na+ [extracellular space] <-> H+ [extracellular space] + Na+ [cytosol]. Proton sodium antiport, encoded by (bin10.fa_assembly.RAST.CDS.1969 and bin10.fa_assembly.RAST.CDS.1969_mRNA) or (bin10.fa_assembly.RAST.CDS.2242 and bin10.fa_assembly.RAST.CDS.2242_mRNA and bin10.fa_assembly.RAST.CDS.207_mRNA and bin10.fa_assembly.RAST.CDS.207) or (bin10.fa_assembly.RAST.CDS.904_mRNA and bin10.fa_assembly.RAST.CDS.904).
- H+ [extracellular space] + Guanosine [extracellular space] <-> H+ [cytosol] + Guanosine [cytosol]. Guanosine ion-coupled transport, encoded by bin10.fa_assembly.RAST.CDS.192_mRNA and bin10.fa_assembly.RAST.CDS.192.
- Phosphate [extracellular space] + 3 Na+ [extracellular space] -> Phosphate [cytosol] + 3 Na+ [cytosol]. phosphate transport in/out via three Na+ symporter (EC 2.A.58.-.-), encoded by bin10.fa_assembly.RAST.CDS.1748_mRNA and bin10.fa_assembly.RAST.CDS.1748.
- H+ [extracellular space] + Adenine [extracellular space] <-> H+ [cytosol] + Adenine [cytosol]. adenine transport in via proton symport, encoded by bin10.fa_assembly.RAST.CDS.192_mRNA and bin10.fa_assembly.RAST.CDS.192.
- Fe2+ [cytosol] <-> Fe2+ [extracellular space]. iron (II) transport via diffusion (extracellular to periplasm), encoded by bin10.fa_assembly.RAST.CDS.2292.
- H+ [extracellular space] + Deoxyuridine [extracellular space] <-> H+ [cytosol] + Deoxyuridine [cytosol]. deoxyuridine transport in via proton symport (periplasm), encoded by bin10.fa_assembly.RAST.CDS.192_mRNA and bin10.fa_assembly.RAST.CDS.192.
- H+ [extracellular space] + Deoxyguanosine [extracellular space] <-> H+ [cytosol] + Deoxyguanosine [cytosol]. deoxyguanosine transport in via proton symport (periplasm), encoded by bin10.fa_assembly.RAST.CDS.192_mRNA and bin10.fa_assembly.RAST.CDS.192.
- Acetate [extracellular space] + H+ [extracellular space] <-> Acetate [cytosol] + H+ [cytosol]. acetate reversible transport via proton symport (EC 2.A.1.13.-), no gene assigned.
- O2 [extracellular space] -> O2 [cytosol]. O2 transport via diffusion, no gene assigned.
- Methanol [extracellular space] <-> Methanol [cytosol]. Methanol diffusion, no gene assigned.
- Acetaldehyde [cytosol] <-> Acetaldehyde [extracellular space]. acetaldehyde transport via diffusion (extracellular to periplasm), no gene assigned.
- H2S [cytosol] <-> H2S [extracellular space]. h2s transport (periplasm), no gene assigned.
- H+ [extracellular space] + Thiamin [extracellular space] -> H+ [cytosol] + Thiamin [cytosol]. Thiamine transporter, no gene assigned.
- NADP [extracellular space] -> NADP [cytosol]. NADP transporter, no gene assigned.

Subsystem: Transport, extracellular